AGORA2 Vibrio furnissii NCTC 11218: Peptide metabolism
Organism: Vibrio furnissii NCTC 11218
18 reactions and 8 genes.

- L-alanyl-L-aspartate + Water <=> L-alanine + L-aspartate in the cytosol. Hydrolysis of L-alanyl-L-aspartate (EC 3.4.11.23), encoded by (g.3645.peg.489 or g.3645.peg.3606) or g.3645.peg.4478 or (g.3645.peg.577 or g.3645.peg.463) or g.3645.peg.4101 or g.3645.peg.4094 or g.3645.peg.1980 or g.3645.peg.4094.
- L-alanyl-L-glutamine + Water <=> L-alanine + L-glutamine in the cytosol. Hydrolysis of L-alanyl-L-glutamine (EC 3.4.11.23), encoded by (g.3645.peg.3606 or g.3645.peg.489) or g.3645.peg.4478 or (g.3645.peg.577 or g.3645.peg.463) or g.3645.peg.4101 or g.3645.peg.4094 or g.3645.peg.1980 or g.3645.peg.4094.
- L-alanyl-L-glutamate + Water <=> L-alanine + L-glutamate in the cytosol. Hydrolysis of L-alanyl-L-glutamate (EC 3.4.11.23), encoded by (g.3645.peg.3606 or g.3645.peg.489) or g.3645.peg.4478 or (g.3645.peg.463 or g.3645.peg.577) or g.3645.peg.4101 or g.3645.peg.4094 or g.3645.peg.1980 or g.3645.peg.4094.
- L-alanylglycine + Water <=> L-alanine + Glycine in the cytosol. Hydrolysis of L-alanylglycine (EC 3.4.11.23), encoded by (g.3645.peg.3606 or g.3645.peg.489) or g.3645.peg.4478 or (g.3645.peg.577 or g.3645.peg.463) or g.3645.peg.4101 or g.3645.peg.4094 or g.3645.peg.1980 or g.3645.peg.4094.
- L-alanyl-L-histidine + Water <=> L-alanine + L-histidine in the cytosol. Hydrolysis of L-alanyl-L-histidine (EC 3.4.11.23), encoded by (g.3645.peg.3606 or g.3645.peg.489) or g.3645.peg.4478 or (g.3645.peg.463 or g.3645.peg.577) or g.3645.peg.4101 or g.3645.peg.4094 or g.3645.peg.1980 or g.3645.peg.4094.
- L-alanyl-L-leucine + Water <=> L-alanine + L-leucine in the cytosol. Hydrolysis of L-alanyl-L-leucine (EC 3.4.11.23), encoded by (g.3645.peg.489 or g.3645.peg.3606) or g.3645.peg.4478 or (g.3645.peg.577 or g.3645.peg.463) or g.3645.peg.4101 or g.3645.peg.4094 or g.3645.peg.1980 or g.3645.peg.4094.
- L-alanyl-L-threonine + Water <=> L-alanine + L-threonine in the cytosol. Hydrolysis of L-alanyl-L-threonine (EC 3.4.11.23), encoded by (g.3645.peg.3606 or g.3645.peg.489) or g.3645.peg.4478 or (g.3645.peg.463 or g.3645.peg.577) or g.3645.peg.4101 or g.3645.peg.4094 or g.3645.peg.1980 or g.3645.peg.4094.
- Water + L-methionyl-L-alanine <=> L-alanine + L-methionine in the cytosol. Hydrolysis of L-methionyl-L-alanine (EC 3.4.11.23), encoded by (g.3645.peg.3606 or g.3645.peg.489) or g.3645.peg.4478 or (g.3645.peg.463 or g.3645.peg.577) or g.3645.peg.4101 or g.3645.peg.4094 or g.3645.peg.1980 or g.3645.peg.4094.
- Glycyl-L-methionine + Water <=> Glycine + L-methionine in the cytosol. Hydrolysis of Glycyl-L-methionine (EC 3.4.11.23), encoded by (g.3645.peg.489 or g.3645.peg.3606) or g.3645.peg.4478 or (g.3645.peg.463 or g.3645.peg.577) or g.3645.peg.4101 or g.3645.peg.4094 or g.3645.peg.1980 or g.3645.peg.4094.
- Glycyl-L-asparagine + Water <=> L-asparagine + Glycine in the cytosol. Hydrolysis of Glycyl-L-asparagine (EC 3.4.11.23), encoded by (g.3645.peg.3606 or g.3645.peg.489) or g.3645.peg.4478 or (g.3645.peg.577 or g.3645.peg.463) or g.3645.peg.4101 or g.3645.peg.4094 or g.3645.peg.1980 or g.3645.peg.4094.
- Glycyl-L-aspartate + Water <=> L-aspartate + Glycine in the cytosol. Hydrolysis of Glycyl-L-aspartate (EC 3.4.11.23), encoded by (g.3645.peg.489 or g.3645.peg.3606) or g.3645.peg.4478 or (g.3645.peg.463 or g.3645.peg.577) or g.3645.peg.4101 or g.3645.peg.4094 or g.3645.peg.1980 or g.3645.peg.4094.
- Glycyl-L-glutamine + Water <=> L-glutamine + Glycine in the cytosol. Hydrolysis of Glycyl-L-glutamine (EC 3.4.11.23), encoded by (g.3645.peg.489 or g.3645.peg.3606) or g.3645.peg.4478 or (g.3645.peg.463 or g.3645.peg.577) or g.3645.peg.4101 or g.3645.peg.4094 or g.3645.peg.1980 or g.3645.peg.4094.
- Glycyl-L-glutamate + Water <=> L-glutamate + Glycine in the cytosol. Hydrolysis of Glycyl-L-glutamate (EC 3.4.11.23), encoded by (g.3645.peg.489 or g.3645.peg.3606) or g.3645.peg.4478 or (g.3645.peg.577 or g.3645.peg.463) or g.3645.peg.4101 or g.3645.peg.4094 or g.3645.peg.1980 or g.3645.peg.4094.
- Glycylleucine + Water <=> Glycine + L-leucine in the cytosol. Hydrolysis of Glycylleucine (EC 3.4.11.2), encoded by (g.3645.peg.3606 or g.3645.peg.489) or g.3645.peg.4478 or (g.3645.peg.463 or g.3645.peg.577) or g.3645.peg.4101 or g.3645.peg.4094 or g.3645.peg.1980 or g.3645.peg.4094.
- Glycylphenylalanine + Water <=> Glycine + L-phenylalanine in the cytosol. Hydrolysis of Glycylphenylalanine (EC 3.4.11.2), encoded by (g.3645.peg.489 or g.3645.peg.3606) or g.3645.peg.4478 or (g.3645.peg.577 or g.3645.peg.463) or g.3645.peg.4101 or g.3645.peg.4094 or g.3645.peg.1980 or g.3645.peg.4094.
- Glycylproline + Water <=> Glycine + L-proline in the cytosol. Hydrolysis of Prolylglycine (EC 3.4.13.18), encoded by (g.3645.peg.489 or g.3645.peg.3606) or g.3645.peg.4478 or (g.3645.peg.577 or g.3645.peg.463) or g.3645.peg.4101 or g.3645.peg.4094 or g.3645.peg.1980 or g.3645.peg.4094.
- Glycyl-L-tyrosine + Water <=> Glycine + L-tyrosine in the cytosol. Hydrolysis of Glycyl-L-tyrosine (EC 3.4.11.23), encoded by (g.3645.peg.3606 or g.3645.peg.489) or g.3645.peg.4478 or (g.3645.peg.577 or g.3645.peg.463) or g.3645.peg.4101 or g.3645.peg.4094 or g.3645.peg.1980 or g.3645.peg.4094.
- Gly-Cys + Water => L-cysteine + Glycine in the cytosol. Gly-Cys aminopeptidase, encoded by (g.3645.peg.489 or g.3645.peg.3606) or g.3645.peg.4478 or (g.3645.peg.463 or g.3645.peg.577) or g.3645.peg.4101 or g.3645.peg.4094 or g.3645.peg.1980 or g.3645.peg.4094.